One subsystem of iDT1294 (zoey-rw/soil_microbe_GEMs), a genome-scale metabolic model of an organism or community that the file does not name: 3 reactions and 3 genes.

reaction | equation | compartment | EC | gene rule | PMID
Querine tRNA-ribosyltransferase | 7-aminomethyl-7-deazaguanine => 7-aminomethyl-7-deazaguaninyl tRNA | unknown | - | RPE_RS13915 | -
S-adenosylmethionine:tRNA ribosyltransferase-isomerase | S-Adenosyl-L-methionine + 7-aminomethyl-7-deazaguaninyl tRNA => Adenine + H+ + L-Methionine + Epoxyquenosine34 tRNA | unknown | - | RPE_RS13910 | -
Epoxyqueuosine reductase | H+ + Nicotinamide adenine dinucleotide phosphate - reduced + Epoxyquenosine34 tRNA => H2O + Nicotinamide adenine dinucleotide phosphate + Quenosine34 tRNA | unknown | - | RPE_RS02520 | -

Subsystem: tRNA modification: queuosine